Reactions with no subsystem in Lachnoclostridium phytofermentans 2 (metagenomic species pangenome msp_0115c) (part 3 of 3)
Subsystem of Gut microbiome atlas model msp_0115c, a genome-scale metabolic model of Lachnoclostridium phytofermentans 2 (metagenomic species pangenome msp_0115c). It holds 521 reactions.

342. alpha-L-fucoside fucohydrolase, EC 3.2.1.51
   H2O + alpha-L-Fucoside -> Alcohol + L-Fucose  (cytosol)

343. (3R)-3-Hydroxyacyl-CoA hydro-lyase, EC 4.2.1.17
   (R)-3-Hydroxyacyl-CoA <-> H2O + cis-2,3-Dehydroacyl-CoA  (cytosol)

344. S-Adenosyl-L-methionine:unsaturated-phospholipid methyltransferase, EC 2.1.1.79
   S-Adenosyl-L-methionine + Phospholipid olefinic fatty acid -> S-Adenosyl-homocysteine + H+ + Phospholipid cyclopropane fatty acid  (cytosol)

345. rxn06394, EC 3.2.1.18
   H2O + GM3 -> Neu5Ac + LacCer  (cytosol)

346. tRNA-guanine:queuine tRNA-ribosyltransferase, EC 2.4.2.29
   Base Q + tRNA guanine -> H+ + Guanine + tRNA queuine  (cytosol)

347. (S)-2-haloacid halidohydrolase, EC 3.8.1.2, 3.8.1.10
   H2O + (S)-2-Haloacid <-> 2 H+ + Halide + (R)-2-Hydroxyacid  (cytosol)

348. NADH:protein-disulfide oxidoreductase, EC 1.8.1.8
   NAD + Protein dithiol -> NADH + H+ + Protein disulfide  (cytosol)

349. NADPH:protein-disulfide oxidoreductase, EC 1.8.1.8
   NADP + Protein dithiol <-> NADPH + H+ + Protein disulfide  (cytosol)

350. S-(2-Hydroxyacyl)glutathione hydrolase, EC 3.1.2.6
   H2O + S-(2-Hydroxyacyl)glutathione -> GSH + 2-Hydroxy carboxylate  (cytosol)

351. arsenate reductase, EC 1.20.4.1
   2 GSH + 2 H+ + Arsenate <-> H2O + Oxidized glutathione + Arsenite  (cytosol)

352. Aminoacyl-tRNA aminoacylhydrolase, EC 3.1.1.29
   H2O + N-Substituted aminoacyl-tRNA -> H+ + tRNA + N-Substituted amino acid  (cytosol)

353. Digalactosyl-diacylglycerol galactohydrolase, EC 3.2.1.22
   H2O + DGDG -> Galactose + MGDG  (cytosol)

354. UDP-N-acetyl-D-glucosamine:N-acetyl-D-glucosaminyl diphosphodolichol, EC 2.4.1.141
   UDP-N-acetylglucosamine + N-Acetyl-D-glucosaminyldiphosphodolichol <-> UDP + Chitobiosyldiphosphodolichol  (cytosol)

355. rxn06760, EC 3.2.1.18
   H2O + GD1a -> Neu5Ac + GM1  (cytosol)

356. D-Galactosyl-N-acetyl-D-galactosaminyl-(N-acetylneuraminyl)-D-, EC 3.2.1.23
   H2O + GM1 -> Galactose + GM2  (cytosol)

357. rxn06752, EC 3.2.1.18
   H2O + GM2 -> Neu5Ac + GA2  (cytosol)

358. Cyanoglycoside glucohydrolase, EC 3.2.1.21
   H2O + Cyanoglycoside -> D-Glucose + Cyanohydrin  (cytosol)

359. rxn06889, EC 1.1.1.1
   cis-3-Chloro-2-propene-1-ol -> 2 H+ + cis-3-Chloroallyl aldehyde  (cytosol)

360. rubredoxin:superoxide oxidoreductase, EC 1.15.1.2
   2 H+ + O2- + Reduced rubredoxin <-> H2O2 + Oxidized rubredoxin  (cytosol)

361. rxn07056, EC 3.5.1.1, 3.5.1.2, 3.5.1.3, 3.5.1.4, 3.5.1.5, 3.5.1.6, 3.5.1.12, 3.5.1.19, 3.5.1.20, 3.5.1.29, 3.5.1.30, 3.5.1.35, 3.5.1.38, 3.5.1.42, 3.5.1.43, 3.5.1.44
   H2O + Amide -> NH3 + Carboxylic acid  (cytosol)

362. n-alkanal:NAD+ 2-oxidoreductase, EC 1.3.1.74
   NAD + n-Alkanal <-> NADH + H+ + Alk-2-enal  (cytosol)

363. n-alkanal:NADP+ 2-oxidoreductase, EC 1.3.1.74
   NADP + n-Alkanal <-> NADPH + H+ + Alk-2-enal  (cytosol)

364. FAD AMP-lyase (cyclic-FMN-forming), EC 4.6.1.15
   AMP + Riboflavin cyclic-4',5'-phosphate -> FAD  (cytosol)

365. rxn07846, EC 4.6.1.-
   2 GTP <-> 2 PPi + cdiGMP  (cytosol)

366. 3-oxoacyl-[acyl-carrier-protein] reductase (n-C12:1), EC 1.1.1.100
   NADPH + H+ + 3-oxo-cis-dodec-5-enoyl-[acyl-carrier protein] -> NADP + (R)-3-hydroxy-cis-dodec-5-enoyl-[acyl-carrier protein]  (cytosol)

367. 3-oxoacyl-[acyl-carrier-protein] reductase (n-C14:1), EC 1.1.1.100
   NADPH + H+ + 3-oxo-cis-myristol-7-eoyl-[acyl-carrier protein] -> NADP + (R)-3-hydroxy-cis-myristol-7-eoyl-[acyl-carrier protein]  (cytosol)

368. 3-oxoacyl-[acyl-carrier-protein] reductase (n-C16:1), EC 1.1.1.100
   NADPH + H+ + 3-oxo-cis-palm-9-eoyl-[acyl-carrier protein] -> NADP + (R)-3-hydroxy-cis-palm-9-eoyl-[acyl-carrier protein]  (cytosol)

369. 3-oxoacyl-[acyl-carrier-protein] reductase (n-C18:0), EC 1.1.1.100
   NADPH + H+ + 3-Oxooctadecanoyl-[acyl-carrier protein] -> NADP + R-3-Hydroxyoctadecanoyl-acyl-carrierprotein-  (cytosol)

370. 3-oxoacyl-[acyl-carrier-protein] reductase (n-C18:1), EC 1.1.1.100
   NADPH + H+ + 3-oxo-cis-vacc-11-enoyl-[acyl-carrier protein] -> NADP + (R)-3-hydroxy-cis-vacc-11-enoyl-[acyl-carrier protein]  (cytosol)

371. 3-oxoacyl-[acyl-carrier-protein] reductase (n-C4:0), EC 1.1.1.100
   NADPH + H+ + Acetoacetyl-ACP -> NADP + (R)-3-Hydroxyacyl-[acyl-carrier protein]  (cytosol)

372. Arbutin 6-phosphate glucohydrolase, EC 3.2.1.86
   H2O + Arbutin-6P -> D-glucose-6-phosphate + Quinol  (cytosol)

373. Biotin synthase, EC 2.8.1.6
   S-Adenosyl-L-methionine + S + Dethiobiotin -> L-Methionine + H+ + BIOT + 5'-Deoxyadenosine  (cytosol)

374. diacylglycerol kinase (n-C12:0), EC 2.7.1.107
   ATP + 1,2-Diacyl-sn-glycerol didodecanoyl -> ADP + 1,2-didodecanoyl-sn-glycerol 3-phosphate  (cytosol)

375. diacylglycerol kinase (n-C14:0), EC 2.7.1.107
   ATP + 1,2-Diacyl-sn-glycerol ditetradecanoyl -> ADP + 1,2-ditetradecanoyl-sn-glycerol 3-phosphate  (cytosol)

376. diacylglycerol kinase (n-C14:1), EC 2.7.1.107
   ATP + 1,2-Diacyl-sn-glycerol ditetradec-7-enoyl -> ADP + 1,2-ditetradec-7-enoyl-sn-glycerol 3-phosphate  (cytosol)

377. diacylglycerol kinase (n-C16:0), EC 2.7.1.107
   ATP + 1,2-Diacyl-sn-glycerol dihexadecanoyl -> ADP + 1,2-dihexadecanoyl-sn-glycerol 3-phosphate  (cytosol)

378. diacylglycerol kinase (n-C16:1), EC 2.7.1.107
   ATP + 1,2-Diacyl-sn-glycerol dihexadec-9-enoyl -> ADP + 1,2-dihexadec-9-enoyl-sn-glycerol 3-phosphate  (cytosol)

379. diacylglycerol kinase (n-C18:0), EC 2.7.1.107
   ATP + 1,2-Diacyl-sn-glycerol dioctadecanoyl -> ADP + 1,2-dioctadecanoyl-sn-glycerol 3-phosphate  (cytosol)

380. diacylglycerol kinase (n-C18:1), EC 2.7.1.107
   ATP + 1,2-Diacyl-sn-glycerol dioctadec-11-enoyl -> ADP + 1,2-dioctadec-11-enoyl-sn-glycerol 3-phosphate  (cytosol)

381. enoyl-[acyl-carrier-protein] reductase (NADH) (n-C12:1), EC 1.3.1.9
   NADH + H+ + trans-3-cis-5-dodecenoyl-[acyl-carrier protein] -> NAD + cis-dodec-5-enoyl-[acyl-carrier protein]  (cytosol)

382. enoyl-[acyl-carrier-protein] reductase (NADH) (n-C14:1), EC 1.3.1.9
   NADH + H+ + trans-3-cis-7-myristoleoyl-[acyl-carrier protein] -> NAD + Tetradecenoyl-ACP  (cytosol)

383. enoyl-[acyl-carrier-protein] reductase (NADH) (n-C16:1), EC 1.3.1.9
   NADH + H+ + trans-3-cis-9-palmitoleoyl-[acyl-carrier protein] -> NAD + Hexadecenoyl-ACP  (cytosol)

384. enoyl-[acyl-carrier-protein] reductase (NADH) (n-C18:0), EC 1.3.1.9
   NADH + H+ + trans-octadec-2-enoyl-[acyl-carrier protein] -> NAD + Octadecanoyl-ACP  (cytosol)

385. enoyl-[acyl-carrier-protein] reductase (NADH) (n-C18:1), EC 1.3.1.9
   NADH + H+ + trans-3-cis-11-vacceoyl-[acyl-carrier protein] -> NAD + Octadecenoyl-ACP  (cytosol)

386. 3-hydroxyacyl-CoA dehydratase (3-hydroxyoctadecanoyl-CoA), EC 4.2.1.17
   H2O + (2E)-Octadecenoyl-CoA -> (S)-3-Hydroxyoctadecanoyl-CoA  (cytosol)

387. fatty-acid-CoA ligase (decanoate transport via vectoral Co-A coupling), EC 6.2.1.3
   ATP + CoA + H+ + Decanoate -> PPi + AMP + Decanoyl-CoA  (cytosol)

388. fatty-acid-CoA ligase (hexanoate transport via vectoral Co-A coupling), EC 6.2.1.3
   ATP + CoA + H+ + Hexanoate -> PPi + AMP + Hexanoyl-CoA  (cytosol)

389. fatty-acid-CoA ligase (octanoate transport via vectoral Co-A coupling), EC 6.2.1.3
   ATP + CoA + H+ + octanoate -> PPi + AMP + Octanoyl-CoA  (cytosol)

390. Glycerophosphodiester phosphodiesterase (Glycerophosphoserine), EC 3.1.4.46
   H2O + Glycerophosphoserine -> L-Serine + Glycerol-3-phosphate  (cytosol)

391. 2,3-Dihydroxybenzoate:L-serine ligase, EC 6.3.2.14
   ATP + L-Serine + 2,3-Dihydroxybenzoate -> ADP + Phosphate + H+ + 2,3-Dihydroxy-N-benzoyl-L-serine  (cytosol)

392. 2,3-Dihydroxybenzoate:L-serine ligase, EC 6.3.2.14
   ATP + L-Serine + 2,3-Dihydroxybenzoate -> PPi + AMP + 2,3-Dihydroxy-N-benzoyl-L-serine  (cytosol)

393. Phosphatidylserine syntase (Ecoli), EC 2.7.8.8
   L-Serine + CDP-diacylglycerol -> CMP + phosphatidylserine (Ecoli)  (cytosol)

394. Phosphatidylserine decarboxylase (Ecoli), EC 4.1.1.65
   H+ + phosphatidylserine (Ecoli) -> CO2 + Phosphatidylethanolamine (Ecoli)  (cytosol)

395. Lysophospholipase L1 (2-acylglycerophosphoethanolamine, n-C12:0) (periplasm), EC 3.1.1.5
   H2O + 1-Acyl-sn-glycero-3-phosphoethanolamine dodecanoyl -> H+ + Glycerophosphoethanolamine + ddca  (cytosol)

396. Lysophospholipase L1 (2-acylglycerophosphoethanolamine, n-C14:0) (periplasm), EC 3.1.1.5
   H2O + 1-Acyl-sn-glycero-3-phosphoethanolamine tetradecanoyl -> H+ + Glycerophosphoethanolamine + Myristic acid  (cytosol)

397. Lysophospholipase L1 (2-acylglycerophosphoethanolamine, n-C14:1) (periplasm), EC 3.1.1.5
   H2O + 1-Acyl-sn-glycero-3-phosphoethanolamine tetradec-7-enoyl -> H+ + Glycerophosphoethanolamine + tetradecenoate  (cytosol)

398. Lysophospholipase L1 (2-acylglycerophosphoethanolamine, n-C16:0) (periplasm), EC 3.1.1.5
   H2O + 1-Acyl-sn-glycero-3-phosphoethanolamine hexadecanoyl -> H+ + Palmitate + Glycerophosphoethanolamine  (cytosol)

399. Lysophospholipase L1 (2-acylglycerophosphoethanolamine, n-C16:1) (periplasm), EC 3.1.1.5
   H2O + 1-Acyl-sn-glycero-3-phosphoethanolamine hexadec-9-enoyl -> H+ + Glycerophosphoethanolamine + hexadecenoate  (cytosol)

400. Lysophospholipase L1 (2-acylglycerophosphoethanolamine, n-C18:0) (periplasm), EC 3.1.1.5
   H2O + H+ + L-2-Lysophosphatidylethanolamine -> Glycerophosphoethanolamine + ocdca  (cytosol)

401. Lysophospholipase L1 (2-acylglycerophosphoethanolamine, n-C18:1) (periplasm), EC 3.1.1.5
   H2O + L-2-Lysophosphatidylethanolamine -> H+ + Glycerophosphoethanolamine + octadecenoate  (cytosol)

402. Lysophospholipase L1 (2-acylglycerophosphoglycerol, n-C12:0) (periplasm), EC 3.1.1.5
   H2O + 1-Acyl-sn-glycero-3-phosphoglycerol dodecanoyl -> H+ + ddca + Glycerophosphoglycerol  (cytosol)

403. Glycerophosphodiester phosphodiesterase (Glycerophosphoglycerol), EC 3.1.4.46
   H2O + Glycerophosphoglycerol -> Glycerol-3-phosphate + Glycerol  (cytosol)

404. Lysophospholipase L1 (2-acylglycerophosphoglycerol, n-C14:0) (periplasm), EC 3.1.1.5
   H2O + 1-Acyl-sn-glycero-3-phosphoglycerol tetradecanoyl -> H+ + Glycerophosphoglycerol + Myristic acid  (cytosol)

405. Lysophospholipase L1 (2-acylglycerophosphoglycerol, n-C14:1) (periplasm), EC 3.1.1.5
   H2O + 1-Acyl-sn-glycero-3-phosphoglycerol tetradec-7-enoyl -> H+ + Glycerophosphoglycerol + tetradecenoate  (cytosol)

406. Lysophospholipase L1 (2-acylglycerophosphoglycerol, n-C16:0) (periplasm), EC 3.1.1.5
   H2O + 1-Acyl-sn-glycero-3-phosphoglycerol hexadecanoyl -> H+ + Palmitate + Glycerophosphoglycerol  (cytosol)

407. Lysophospholipase L1 (2-acylglycerophosphoglycerol, n-C16:1) (periplasm), EC 3.1.1.5
   H2O + 1-Acyl-sn-glycero-3-phosphoglycerol hexadec-9-enoyl -> H+ + Glycerophosphoglycerol + hexadecenoate  (cytosol)

408. Lysophospholipase L1 (2-acylglycerophosphoglycerol, n-C18:0) (periplasm), EC 3.1.1.5
   H2O + 1-Acyl-sn-glycero-3-phosphoglycerol octadecanoyl -> H+ + ocdca + Glycerophosphoglycerol  (cytosol)

409. Lysophospholipase L1 (2-acylglycerophosphoglycerol, n-C18:1) (periplasm), EC 3.1.1.5
   H2O + 1-Acyl-sn-glycero-3-phosphoglycerol octadec-11-enoyl -> H+ + Glycerophosphoglycerol + octadecenoate  (cytosol)

410. Lysophospholipase L2 (2-acylglycerophosphotidate, n-C12:0), EC 3.1.1.5
   H2O + 2-dodecanoyl-sn-glycerol 3-phosphate -> H+ + Glycerol-3-phosphate + ddca  (cytosol)

411. Lysophospholipase L2 (2-acylglycerophosphotidate, n-C14:0), EC 3.1.1.5
   H2O + 2-tetradecanoyl-sn-glycerol 3-phosphate -> H+ + Glycerol-3-phosphate + Myristic acid  (cytosol)

412. Lysophospholipase L2 (2-acylglycerophosphotidate, n-C14:1), EC 3.1.1.5
   H2O + 2-tetradec-7-enoyl-sn-glycerol 3-phosphate -> H+ + Glycerol-3-phosphate + tetradecenoate  (cytosol)

413. Lysophospholipase L2 (2-acylglycerophosphotidate, n-C16:0), EC 3.1.1.5
   H2O + 2-hexadecanoyl-sn-glycerol 3-phosphate -> H+ + Glycerol-3-phosphate + Palmitate  (cytosol)

414. Lysophospholipase L2 (2-acylglycerophosphotidate, n-C16:1), EC 3.1.1.5
   H2O + 2-hexadec-9-enoyl-sn-glycerol 3-phosphate -> H+ + Glycerol-3-phosphate + hexadecenoate  (cytosol)

415. Lysophospholipase L2 (2-acylglycerophosphotidate, n-C18:0), EC 3.1.1.5
   H2O + 2-octadecanoyl-sn-glycerol 3-phosphate -> H+ + Glycerol-3-phosphate + ocdca  (cytosol)

416. Lysophospholipase L2 (2-acylglycerophosphotidate, n-C18:1), EC 3.1.1.5
   H2O + 2-octadec-11-enoyl-sn-glycerol 3-phosphate -> H+ + Glycerol-3-phosphate + octadecenoate  (cytosol)

417. Lysophospholipase L2 (2-acylglycerophosphoethanolamine, n-C12:0), EC 3.1.1.5
   H2O + 2-Acyl-sn-glycero-3-phosphoethanolamine dodecanoyl -> H+ + Glycerophosphoethanolamine + ddca  (cytosol)

418. Lysophospholipase L2 (2-acylglycerophosphoethanolamine, n-C14:0), EC 3.1.1.5
   H2O + 2-Acyl-sn-glycero-3-phosphoethanolamine tetradecanoyl -> H+ + Glycerophosphoethanolamine + Myristic acid  (cytosol)

419. Lysophospholipase L2 (2-acylglycerophosphoethanolamine, n-C14:1), EC 3.1.1.5
   H2O + 2-Acyl-sn-glycero-3-phosphoethanolamine tetradec-7-enoyl -> H+ + Glycerophosphoethanolamine + tetradecenoate  (cytosol)

420. Lysophospholipase L2 (2-acylglycerophosphoethanolamine, n-C16:0), EC 3.1.1.5
   H2O + 2-Acyl-sn-glycero-3-phosphoethanolamine (n-C16:0) -> H+ + Palmitate + Glycerophosphoethanolamine  (cytosol)

421. Lysophospholipase L2 (2-acylglycerophosphoethanolamine, n-C16:1), EC 3.1.1.5
   H2O + 2-Acyl-sn-glycero-3-phosphoethanolamine hexadec-9-enoyl -> H+ + Glycerophosphoethanolamine + hexadecenoate  (cytosol)

422. Lysophospholipase L2 (2-acylglycerophosphoethanolamine, n-C18:0), EC 3.1.1.5
   H2O + 2-Acyl-sn-glycero-3-phosphoethanolamine (n-C18:0) -> H+ + Glycerophosphoethanolamine + ocdca  (cytosol)

423. Lysophospholipase L2 (2-acylglycerophosphoethanolamine, n-C18:1), EC 3.1.1.5
   H2O + 2-Acyl-sn-glycero-3-phosphoethanolamine octadec-11-enoyl -> H+ + Glycerophosphoethanolamine + octadecenoate  (cytosol)

424. Lysophospholipase L2 (2-acylglycerophosphoglycerol, n-C12:0), EC 3.1.1.5
   H2O + 2-Acyl-sn-glycero-3-phosphoglycerol dodecanoyl -> H+ + ddca + Glycerophosphoglycerol  (cytosol)

425. Lysophospholipase L2 (2-acylglycerophosphoglycerol, n-C14:0), EC 3.1.1.5
   H2O + 2-Acyl-sn-glycero-3-phosphoglycerol tetradecanoyl -> H+ + Glycerophosphoglycerol + Myristic acid  (cytosol)

426. Lysophospholipase L2 (2-acylglycerophosphoglycerol, n-C14:1), EC 3.1.1.5
   H2O + 2-Acyl-sn-glycero-3-phosphoglycerol tetradec-7-enoyl -> H+ + Glycerophosphoglycerol + tetradecenoate  (cytosol)

427. Lysophospholipase L2 (2-acylglycerophosphoglycerol, n-C16:0), EC 3.1.1.5
   H2O + 2-Acyl-sn-glycero-3-phosphoglycerol hexadecanoyl -> H+ + Palmitate + Glycerophosphoglycerol  (cytosol)

428. Lysophospholipase L2 (2-acylglycerophosphoglycerol, n-C16:1), EC 3.1.1.5
   H2O + 2-Acyl-sn-glycero-3-phosphoglycerol hexadec-9-enoyl -> H+ + Glycerophosphoglycerol + hexadecenoate  (cytosol)

429. Lysophospholipase L2 (2-acylglycerophosphoglycerol, n-C18:0), EC 3.1.1.5
   H2O + 2-Acyl-sn-glycero-3-phosphoglycerol octadecanoyl -> H+ + ocdca + Glycerophosphoglycerol  (cytosol)

430. Lysophospholipase L2 (2-acylglycerophosphoglycerol, n-C18:1), EC 3.1.1.5
   H2O + 2-Acyl-sn-glycero-3-phosphoglycerol octadec-11-enoyl -> H+ + Glycerophosphoglycerol + octadecenoate  (cytosol)

431. Lysyl-tRNA synthetase, EC 6.1.1.6
   ATP + L-Lysine + H+ + tRNA(Lys) -> PPi + AMP + L-Lysine-tRNA (Lys)  (cytosol)

432. murein L,D-carboxypeptidase (murein5px4p) (periplasm), EC 3.4.17.13
   H2O + two disacharide linked murein units, pentapeptide crosslinked tetrapeptide (A2pm->D-ala) (middle of chain) <-> Ala-Ala + two disacharide linked murein units, tripeptide crosslinked tetrapeptide (A2pm->D-ala) (middle of chain)  (cytosol)

433. murein L,D-carboxypeptidase (murein5p5p) (periplasm), EC 3.4.17.13
   H2O + two linked disacharide pentapeptide murein units (uncrosslinked, middle of chain) <-> Ala-Ala + two linked disacharide pentapeptide and tripeptide murein units (uncrosslinked, middle of chain)  (cytosol)

434. murein L,D-carboxypeptidase (murein5px3p) (periplasm), EC 3.4.17.13
   H2O + two disacharide linked murein units, pentapeptide corsslinked tripeptide (A2pm->A2pm) (middle of chain) <-> Ala-Ala + two disacharide linked murein units, tripeptide crosslinked tripeptide (A2pm->A2pm) (middle of chain)  (cytosol)

435. 5'-nucleotidase (dIMP), EC 3.1.3.5
   H2O + dIMP -> Phosphate + H+ + Deoxyinosine  (cytosol)

436. Nucleoside triphosphate tripolyhydrolase, EC 3.1.5.1
   H2O + GTP -> H+ + Guanosine + Triphosphate  (cytosol)

437. polyphosphate kinase, EC 2.7.4.1
   ATP + Phosphate + H+ <-> ADP + PPi  (cytosol)

438. UDP-N-acetyl-D-glucosamine pyrophosphohydrolase (periplasm), EC 3.6.1.45
   H2O + UDP-N-acetylglucosamine -> UMP + N-Acetyl-D-glucosamine1-phosphate  (cytosol)

439. UDPgalactose pyrophosphohydrolase, EC 3.6.1.45
   H2O + UDP-galactose -> UMP + D-Galactose 1-phosphate  (cytosol)

440. UDP-D-glucuronate pyrophosphohydrolase (periplasm), EC 3.6.1.45
   H2O + UDPglucuronate -> UMP + D-Glucuronate 1-phosphate  (cytosol)

441. L-sorbitol dehydrogenase (L-sorbose-producing), EC 1.1.1.14
   NADH + H+ + L-Sorbose -> NAD + D-Gulitol  (cytosol)

442. 1,4-alpha-glucan branching enzyme, EC 2.4.1.18
   Amylose <-> Glycogen  (cytosol)

443. cpd00155 phosphorylase, EC 2.4.1.1
   Phosphate + H+ + Glycogen <-> Glucose-1-phosphate + glycogen(n-1)  (cytosol)

444. glycogen phosphorylase, EC 2.4.1.1
   Phosphate + H+ + branching glycogen <-> Glucose-1-phosphate + glycogen(n-1)branch  (cytosol)

445. glycogen synthase (ADPGlc), EC 2.4.1.21
   ADPglucose + glycogen(n-1) <-> ADP + Glycogen  (cytosol)

446. 1,4-alpha-glucan branching enzyme (glycogen -> bglycogen), EC 2.4.1.18
   Glycogen <-> branching glycogen  (cytosol)

447. glycogen synthase (UDPGlc), EC 2.4.1.11
   UDP-glucose + glycogen(n-1) <-> UDP + Glycogen  (cytosol)

448. glutamate-5-semialdehyde dehydrogenase, EC 1.2.1.41
   NADH + L-Glutamyl 5-phosphate <-> NAD + Phosphate + L-Glutamate5-semialdehyde  (cytosol)

449. fatty-acid--CoA ligase (n-C26:0), peroxisomal, EC 6.2.1.3
   ATP + CoA + H+ + hexacosanoate -> PPi + AMP + Hexacosanoyl-CoA  (cytosol)

450. fatty-acid--CoA ligase (n-C24:0), peroxisomal, EC 6.2.1.3
   ATP + CoA + H+ + tetracosanoate -> PPi + AMP + Lignoceroyl-CoA  (cytosol)

451. fatty-acid--CoA ligase (octadecynoate), EC 6.2.1.3
   ATP + CoA + H+ + octadecynoate -> PPi + AMP + Octadecynoyl-CoA  (cytosol)

452. 3-hydroxyacyl-CoA dehydratase (3-hydroxyhexacosyl-CoA), peroxisomal, EC 4.2.1.17
   H2O + trans-Hexacos-2-enoyl-CoA <-> (S)-3-Hydroxyhexacosyl-CoA  (cytosol)

453. biotin synthase, EC 2.8.1.6
   S + Dethiobiotin -> 2 H+ + BIOT  (cytosol)

454. C-3 sterol dehydrogenase (zymosterol), EC 5.3.3.1
   NAD + zymosterol intermediate 1 <-> NADH + CO2 + zymosterol intermediate 2  (cytosol)

455. C-3 sterol dehydrogenase (4-methylzymosterol), EC 5.3.3.1
   NAD + intermediate-methylzymosterol-I <-> NADH + CO2 + intermediate-methylzymosterol-II  (cytosol)

456. 4-amino-5-hydroxymethyl-2-methylpyrimidine synthetase
   AIR -> Phosphate + Glycolaldehyde + Toxopyrimidine  (cytosol)

457. cytosine 5-methyltransferase, EC 2.1.1.37
   S-Adenosyl-L-methionine + Cytosine -> S-Adenosyl-homocysteine + H+ + 5-Methylcytosine  (cytosol)

458. dihydroxy-acid dehydratase (2,3-dihydroxy-3-methylpentanoate), EC 4.2.1.9
   2,3-Dihydroxy-3-methylvalerate -> H2O + (R)-2-Oxo-3-methylpentanoate  (cytosol)

459. alpha-amylase, EC 3.2.1.1
   Starch <-> Dextrin  (cytosol)

460. alpha-N-arabinofuranosidase, EC 3.2.1.55
   2 H2O + Arabinan <-> 3 L-Arabinose  (cytosol)

461. Salicin 6-phosphate glucohydrolase, EC 3.2.1.86
   H2O + Salicin-6P -> D-glucose-6-phosphate + Saligenin  (cytosol)

462. xylan 1,4-beta-xylosidase, EC 3.2.1.37
   H2O + 1,4-beta-D-Xylan <-> Xylose  (cytosol)

463. fatty-acid--CoA ligase (Iso-C16:1), EC 6.2.1.3
   ATP + CoA + Fatty acid (Iso-C16:1) -> PPi + AMP + Iso-C16:1 CoA  (cytosol)

464. fatty-acid--CoA ligase (anteiso-C17:1), EC 6.2.1.3
   ATP + CoA + Fatty acid (Anteiso-C17:1) -> PPi + AMP + Anteiso-C17:1 CoA  (cytosol)

465. fatty-acid--CoA ligase (Iso-C17:1), EC 6.2.1.3
   ATP + CoA + Fatty acid (Iso-C17:1) -> PPi + AMP + Iso-C17:1 CoA  (cytosol)

466. dCMP deaminase (CMP), EC 3.5.4.12
   H2O + CMP + H+ -> NH3 + UMP  (cytosol)

467. NAD kinase (GTP), EC 2.7.1.23
   NAD + GTP -> NADP + GDP  (cytosol)

468. NAD kinase (dGTP), EC 2.7.1.23
   NAD + dGTP -> NADP + dGDP  (cytosol)

469. NAD kinase (dTTP), EC 2.7.1.23
   NAD + TTP -> NADP + dTDP  (cytosol)

470. cob(I)alamin adenosyltransferase, EC 2.5.1.17
   H2O + ATP + Cbl <-> Phosphate + PPi + Calomide  (cytosol)

471. Phosphatidylglycerol phosphate phosphatase (Ecoli), EC 3.1.3.27
   H2O + Phosphatidylglycerophosphate -> Phosphate + H+ + Phospatidylglycerol (Ecoli)  (cytosol)

472. CDP-glycerol:poly(glycerophosphate) glycerophosphotransferase, EC 2.7.8.12
   45 CDPglycerol + N-Acetyl-beta-D-mannosaminyl-1,4-N-acetyl-D- glucosaminyldiphosphoundecaprenol -> 45 CMP + Prenol-45n teichoic acid  (cytosol)

473. Teichoic acid (unsubstituted) export, EC 3.6.3.40
   Prenol-45n teichoic acid + Peptidoglycan polymer (n-1 subunits) -> Undecaprenylphosphate + glycerol teichoic acid (n=45), linked, unsubstituted  (cytosol)

474. Teichoic acid (D-alanine substituted) export, EC 3.6.3.40
   Prenol-45n teichoic acid-alanine substituted + Peptidoglycan polymer (n-1 subunits) -> Undecaprenylphosphate + glycerol teichoic acid (n=45), linked, D-ala substituted  (cytosol)

475. isoheptadecanoyl-phosphatidylserine decarboxylase, EC 4.1.1.65
   CO2 + Diisoheptadecanoylphosphatidylethanolamine -> 2 H+ + Diisoheptadecanoylphosphatidylserine  (cytosol)

476. anteisoheptadecanoyl-phosphatidylserine decarboxylase, EC 4.1.1.65
   CO2 + Dianteisoheptadecanoylphosphatidylethanolamine -> 2 H+ + Dianteisoheptadecanoylphosphatidylserine  (cytosol)

477. isotetradecanoyl-phosphatidylserine decarboxylase, EC 4.1.1.65
   CO2 + Diisotetradecanoylphosphatidylethanolamine -> 2 H+ + Diisotetradecanoylphosphatidylserine  (cytosol)

478. isopentadecanoyl-phosphatidylserine decarboxylase, EC 4.1.1.65
   CO2 + Diisopentadecanoylphosphatidylethanolamine -> 2 H+ + Diisopentadecanoylphosphatidylserine  (cytosol)

479. anteisopentadecanoyl-phosphatidylserine decarboxylase, EC 4.1.1.65
   CO2 + Dianteisopentadecanoylphosphatidylethanolamine -> 2 H+ + Dianteisopentadecanoylphosphatidylserine  (cytosol)

480. isohexadecanoyl-phosphatidylserine decarboxylase, EC 4.1.1.65
   CO2 + Diisohexadecanoylphosphatidylethanolamine -> 2 H+ + Diisohexadecanoylphosphatidylserine  (cytosol)

481. isoheptadecanoyl-Diacylglycerol kinase, EC 2.7.1.107
   ATP + 1,2-Diisoheptadecanoyl-sn-glycerol -> ADP + 1,2-diisoheptadecanoyl-sn-glycerol 3-phosphate  (cytosol)

482. anteisoheptadecanoyl-Diacylglycerol kinase, EC 2.7.1.107
   ATP + 1,2-Dianteisoheptadecanoyl-sn-glycerol -> ADP + 1,2-dianteisoheptadecanoyl-sn-glycerol 3-phosphate  (cytosol)

483. isotetradecanoyl-Diacylglycerol kinase, EC 2.7.1.107
   ATP + 1,2-Diisotetradecanoyl-sn-glycerol -> ADP + 1,2-diisotetradecanoyl-sn-glycerol 3-phosphate  (cytosol)

484. isopentadecanoyl-Diacylglycerol kinase, EC 2.7.1.107
   ATP + 1,2-Diisopentadecanoyl-sn-glycerol -> ADP + 1,2-diisopentadecanoyl-sn-glycerol 3-phosphate  (cytosol)

485. anteisopentadecanoyl-Diacylglycerol kinase, EC 2.7.1.107
   ATP + 1,2-Dianteisopentadecanoyl-sn-glycerol -> ADP + 1,2-dianteisopentadecanoyl-sn-glycerol 3-phosphate  (cytosol)

486. isohexadecanoyl-Diacylglycerol kinase, EC 2.7.1.107
   ATP + 1,2-Diisohexadecanoyl-sn-glycerol -> ADP + 1,2-diisohexadecanoyl-sn-glycerol 3-phosphate  (cytosol)

487. palmitoyl-lipoteichoic acid synthesis (n=24), linked, unsubstituted, EC 2.7.8.12
   24 CDPglycerol + Diglucosyl-1,2 dipalmitoylglycerol -> 24 CMP + Palmitoyllipoteichoic acid (n=24), linked, unsubstituted  (cytosol)

488. myristoyl-lipoteichoic acid synthesis (n=24), linked, unsubstituted, EC 2.7.8.12
   24 CDPglycerol + Diglucosyl-1,2 dimyristoylglycerol -> 24 CMP + Myristoyllipoteichoic acid (n=24), linked, unsubstituted  (cytosol)

489. stearoyl-lipoteichoic acid synthesis (n=24), linked, unsubstituted, EC 2.7.8.12
   24 CDPglycerol + Diglucosyl-1,2 distearoylglycerol -> 24 CMP + Stearoyllipoteichoic acid (n=24), linked, unsubstituted  (cytosol)

490. isoheptadecanoyl-lipoteichoic acid synthesis (n=24), linked, unsubstituted, EC 2.7.8.12
   24 CDPglycerol + Diglucosyl-1,2 diisoheptadecanoylglycerol -> 24 CMP + Isoheptadecanoyllipoteichoic acid (n=24), linked, unsubstituted  (cytosol)

491. anteisoheptadecanoyl-lipoteichoic acid synthesis (n=24), linked, unsubstituted, EC 2.7.8.12
   24 CDPglycerol + Diglucosyl-1,2 dianteisoheptadecanoylglycerol -> 24 CMP + Anteisoheptadecanoyllipoteichoic acid (n=24), linked, unsubstituted  (cytosol)

492. isotetradecanoyl-lipoteichoic acid synthesis (n=24), linked, unsubstituted, EC 2.7.8.12
   24 CDPglycerol + Diglucosyl-1,2 diisotetradecanoylglycerol -> 24 CMP + Isotetradecanoyllipoteichoic acid (n=24), linked, unsubstituted  (cytosol)

493. isopentadecanoyl-lipoteichoic acid synthesis (n=24), linked, unsubstituted, EC 2.7.8.12
   24 CDPglycerol + Diglucosyl-1,2 diisopentadecanoylglycerol -> 24 CMP + Isopentadecanoyllipoteichoic acid (n=24), linked, unsubstituted  (cytosol)

494. anteisopentadecanoyl-lipoteichoic acid synthesis (n=24), linked, unsubstituted, EC 2.7.8.12
   24 CDPglycerol + Diglucosyl-1,2 dianteisopentadecanoylglycerol -> 24 CMP + Anteisopentadecanoyllipoteichoic acid (n=24), linked, unsubstituted  (cytosol)

495. isohexadecanoyl-lipoteichoic acid synthesis (n=24), linked, unsubstituted, EC 2.7.8.12
   24 CDPglycerol + Diglucosyl-1,2 diisohexadecanoylglycerol -> 24 CMP + Isohexadecanoyllipoteichoic acid (n=24), linked, unsubstituted  (cytosol)

496. fatty-acid--CoA ligase (Iso-C14:0), EC 6.2.1.3
   ATP + CoA + H+ + fa1 -> PPi + AMP + Iso-C14:0 CoA  (cytosol)

497. fatty-acid--CoA ligase (anteiso-C15:0), EC 6.2.1.3
   ATP + CoA + H+ + fa4 -> PPi + AMP + Anteiso-C15:0 CoA  (cytosol)

498. fatty-acid--CoA ligase (Iso-C15:0), EC 6.2.1.3
   ATP + CoA + H+ + fa3 -> PPi + AMP + Iso-C15:0 CoA  (cytosol)

499. fatty-acid--CoA ligase (Iso-C16:0), EC 6.2.1.3
   ATP + CoA + H+ + fa6 -> PPi + AMP + Iso-C16:0 CoA  (cytosol)

500. fatty-acid--CoA ligase (anteiso-C17:0), EC 6.2.1.3
   ATP + CoA + H+ + fa12 -> PPi + AMP + Anteiso-C17:0 CoA  (cytosol)

501. fatty-acid--CoA ligase (Iso-C17:0), EC 6.2.1.3
   ATP + CoA + H+ + fa11 -> PPi + AMP + Iso-C17:0 CoA  (cytosol)

502. S-Adenosyl-L-methionine:tRNA (uracil-5-)-methyltransferase, EC 2.1.1.35
   S-Adenosyl-L-methionine + tRNA uridine -> S-Adenosyl-homocysteine + H+ + tRNA containing thymine  (cytosol)

503. S-Adenosyl-L-methionine:tRNA (guanine-N1-)-methyltransferase, EC 2.1.1.31
   S-Adenosyl-L-methionine + tRNA guanine -> S-Adenosyl-homocysteine + H+ + tRNA containing N1-methylguanine  (cytosol)

504. S-Adenosyl-L-methionine:tRNA (guanine-N7-)-methyltransferase, EC 2.1.1.33
   S-Adenosyl-L-methionine + tRNA guanine -> S-Adenosyl-homocysteine + tRNA containing N7-methylguanine  (cytosol)

505. 4-(phosphonooxy)threonine:NAD oxidoreductase, EC 1.1.1.262
   NAD + 4-(Phosphonooxy)-threonine <-> NADH + CO2 + 3-Amino-2-oxopropyl phosphate  (cytosol)

506. S-Adenosyl-L-methionine:tRNA (uracil-5-)-methyltransferase, EC 2.1.1.35
   S-Adenosyl-L-methionine + tRNA UpsiC -> S-Adenosyl-homocysteine + H+ + tRNA TpsiC  (cytosol)

507. ferrochelatase
   Fe2+ + Protoporphyrin <-> Heme + 2 H+  (cytosol)

508. adenine phosphoribosyltransferase, EC 2.4.2.7
   PPi + AICAR <-> PRPP + C04051  (cytosol)

509. Gly-Cys aminopeptidase, EC 3.4.11.2
   H2O + Gly-Cys -> Glycine + L-Cysteine  (cytosol)

510. Gly-Leu aminopeptidase, EC 3.4.11.2
   H2O + Gly-Leu -> Glycine + L-Leucine  (cytosol)

511. Gly-Phe aminopeptidase, EC 3.4.11.2
   H2O + Gly-Phe -> Glycine + L-Phenylalanine  (cytosol)

512. Gly-Try aminopeptidase, EC 3.4.11.2
   H2O + Gly-Tyr -> Glycine + L-Tyrosine  (cytosol)

513. 3-Hydroxybutyryl-CoA-hydratase
   H2O + Crotonyl-CoA <-> 3-Hydroxybutyryl-CoA  (cytosol)

514. 3-Hydroxybutyryl-CoA-reductase
   NAD + 3-Hydroxybutyryl-CoA <-> NADH + H+ + Acetoacetyl-CoA  (cytosol)

515. ferredoxin-NADP reductase, EC 1.18.1.2
   NADP + H+ + ferrodoxin (reduced form 4:2) <-> NADPH + ferrodoxin (oxidized form 4:2)  (cytosol)

516. Spermidine dehydrogenase
   4-Aminobutanal + 1,3-Propanediamine + FADH2 -> H2O + FAD + Spermidine  (cytosol)

517. Peptidoglycan subunit synthesis
   2 Undecaprenyl-diphospho-N-acetylmuramoyl--N-acetylglucosamine-L-ala-D-glu-meso-2-6-diaminopimeloyl-D-ala-D-ala -> 2 H+ + 2 Bactoprenyl diphosphate + two linked disacharide pentapeptide murein units (uncrosslinked, middle of chain)  (cytosol)

518. [enzyme]-S-sulfanylcysteine:tRNA-uridine sulfurtransferase(ATP-hydrolysing), EC 2.8.1.4
   ATP + tRNA uridine + C15812 <-> PPi + AMP + C15811 + tRNA containing s2U  (cytosol)

519. 3,4-dihydroxy-L-phenylalanine:oxygen 4,5-oxidoreductase(decyclizing), EC 1.13.11.-
   O2 + L-Dopa -> 4,5-seco-Dopa  (cytosol)

520. Alditol:NAD+ 1-oxidoreductase, EC 1.1.1.21
   NADH + H+ + Aldose -> NAD + Alditol  (cytosol)

521. Alditol:NADP+ 1-oxidoreductase, EC 1.1.1.21
   NADP + Alditol <-> NADPH + H+ + Aldose  (cytosol)